Cardiolipin Biosynthesis CL(8:0/11:0/i-20:0/i-20:0) (SMP0667929)

Organism: Rattus norvegicus
Category: Metabolite Pathway / Metabolic
Propagated by homology from SMP0226965

Summary:
Cardiolipin (CL) is an important component of the inner mitochondrial membrane where it constitutes about 20% of the total lipid composition. It is essential for the optimal function of numerous enzymes that are involved in mitochondrial energy metabolism (Wikipedia). Cardiolipin biosynthesis occurs mainly in the mitochondria, but there also exists an alternative synthesis route for CDP-diacylglycerol that takes place in the endoplasmic reticulum. This second route may supplement this pathway. All membrane-localized enzymes are coloured dark green in the image. First, dihydroxyacetone phosphate (or glycerone phosphate) from glycolysis is used by the cytosolic enzyme glycerol-3-phosphate dehydrogenase [NAD(+)] to synthesize sn-glycerol 3-phosphate. Second, the mitochondrial outer membrane enzyme glycerol-3-phosphate acyltransferase esterifies an acyl-group to the sn-1 position of sn-glycerol 3-phosphate to form 1-acyl-sn-glycerol 3-phosphate (lysophosphatidic acid or LPA). Third, the enzyme 1-acyl-sn-glycerol-3-phosphate acyltransferase converts LPA into phosphatidic acid (PA or 1,2-diacyl-sn-glycerol 3-phosphate) by esterifying an acyl-group to the sn-2 position of the glycerol backbone. PA is then transferred to the inner mitochondrial membrane to continue cardiolipin synthesis. Fourth, magnesium-dependent phosphatidate cytidylyltransferase catalyzes the conversion of PA into CDP-diacylglycerol. Fifth, CDP-diacylglycerol--glycerol-3-phosphate 3-phosphatidyltransferase synthesizes phosphatidylglycerophosphate (PGP). Sixth, phosphatidylglycerophosphatase and protein-tyrosine phosphatase dephosphorylates PGP to form phosphatidylglycerol (PG). Last, cardiolipin synthase catalyzes the synthesis of cardiolipin by transferring a phosphatidyl group from a second CDP-diacylglycerol to PG. It requires a divalent metal cation cofactor.

References:
PMID 15057822, PMID 22673903, PMID 15489334, PMID 15632090